One subsystem of model (chan-csu/OptForce_Bdoh), a genome-scale metabolic model of an organism or community that the file does not name: 5 reactions and 4 genes.
The model file names no subsystems; reactions are grouped by the subsystem or pathway that their identifiers have in BiGG, VMH, KEGG or MetaCyc, so a group may be only a fragment of its pathway.

- D-Ribulose5-phosphate <=> H+ + 3-4-dihydroxy-2-butanone4-phosphate + Formate. 3,4-Dihydroxy-2-butanone 4-phosphate synthase, encoded by CLAU_0294.
- 3-4-dihydroxy-2-butanone4-phosphate + 4--1-D-Ribitylamino-5-aminouracil <=> H+ + 2 H2O + Phosphate + 6-7-Dimethyl-8--1-D-ribityllumazine. 6,7-Dimethyl-8-(1-D-ribityl)lumazine:6,7-dimethyl-8-(1-D-ribityl), encoded by CLAU_0293.
- H+ + 2 6-7-Dimethyl-8--1-D-ribityllumazine <=> Riboflavin + 4--1-D-Ribitylamino-5-aminouracil. 6,7-Dimethyl-8-(1-D-ribityl)lumazine:6,7-dimethyl-8-(1-D-ribityl), encoded by CLAU_0295.
- H2O + 5-Amino-6--5-phosphoribitylaminouracil <=> Phosphate + 4--1-D-Ribitylamino-5-aminouracil. pyrimidine phosphatase, no gene assigned.
- H+ + ATP + FMN <=> PPi + FAD. ATP:FMN adenylyltransferase, encoded by CLAU_3318.

Subsystem: flavin biosynthesis II (archaea)